Cardiolipin Biosynthesis CL(i-15:0/16:0/22:0/i-22:0) (SMP0236005)

Organism: Homo sapiens
Category: Metabolite Pathway / Metabolic

Description
Cardiolipin (CL) is an important component of the inner mitochondrial membrane where it constitutes about 20% of the total lipid composition. It is essential for the optimal function of numerous enzymes that are involved in mitochondrial energy metabolism (Wikipedia). Cardiolipin biosynthesis occurs mainly in the mitochondria, but there also exists an alternative synthesis route for CDP-diacylglycerol that takes place in the endoplasmic reticulum. This second route may supplement this pathway. All membrane-localized enzymes are coloured dark green in the image. First, dihydroxyacetone phosphate (or glycerone phosphate) from glycolysis is used by the cytosolic enzyme glycerol-3-phosphate dehydrogenase [NAD(+)] to synthesize sn-glycerol 3-phosphate. Second, the mitochondrial outer membrane enzyme glycerol-3-phosphate acyltransferase esterifies an acyl-group to the sn-1 position of sn-glycerol 3-phosphate to form 1-acyl-sn-glycerol 3-phosphate (lysophosphatidic acid or LPA). Third, the enzyme 1-acyl-sn-glycerol-3-phosphate acyltransferase converts LPA into phosphatidic acid (PA or 1,2-diacyl-sn-glycerol 3-phosphate) by esterifying an acyl-group to the sn-2 position of the glycerol backbone. PA is then transferred to the inner mitochondrial membrane to continue cardiolipin synthesis. Fourth, magnesium-dependent phosphatidate cytidylyltransferase catalyzes the conversion of PA into CDP-diacylglycerol. Fifth, CDP-diacylglycerol--glycerol-3-phosphate 3-phosphatidyltransferase synthesizes phosphatidylglycerophosphate (PGP). Sixth, phosphatidylglycerophosphatase and protein-tyrosine phosphatase dephosphorylates PGP to form phosphatidylglycerol (PG). Last, cardiolipin synthase catalyzes the synthesis of cardiolipin by transferring a phosphatidyl group from a second CDP-diacylglycerol to PG. It requires a divalent metal cation cofactor.

Reactions among these elements
1. Dihydroxyacetone phosphate + NADH => Glycerol 3-phosphate + NAD; enzyme: Glycerol-3-phosphate dehydrogenase [NAD(+)], cytoplasmic (GPD1)
2. Isopentadecanoyl-CoA + Glycerol 3-phosphate => Coenzyme A + LysoPA(i-15:0/0:0); enzyme: Glycerol-3-phosphate acyltransferase

Proteins
Glycerol-3-phosphate dehydrogenase [NAD(+)], cytoplasmic (GPD1, P21695); 1-Acyl-sn-glycerol-3-phosphate acyltransferase epsilon (AGPAT5, Q9NUQ2); Phosphatidate cytidylyltransferase 2 (CDS2, O95674); CDP-diacylglycerol--glycerol-3-phosphate 3-phosphatidyltransferase, mitochondrial (PGS1, Q32NB8); Phosphatidylglycerophosphatase and protein-tyrosine phosphatase 1 (PTPMT1, Q8WUK0); Cardiolipin synthase (CRLS1, Q9UJA2); Glycerol-3-phosphate acyltransferase

Genes in the diagram
GPAM

Metabolites
Coenzyme A; Cytidine monophosphate; Cytidine triphosphate; Dihydroxyacetone phosphate; Glycerol 3-phosphate; Hydrogen Ion; Isopentadecanoyl-CoA; LysoPA(i-15:0/0:0); NAD; NADH; PA(i-15:0/16:0); PG(16:0/16:0); Phosphate; Pyrophosphate; Water

References
PMID 16678169, PMID 21173190, PMID 22409430, PMID 18238778, PMID 24549054, PMID 7772607, PMID 14702039, PMID 17974005